One subsystem of AGORA2 Rhizobium leguminosarum bv viciae WSM1481, a genome-scale metabolic model of Rhizobium leguminosarum bv viciae WSM1481, version 2.01: 7 reactions and 8 genes.

reaction | equation | compartment | EC | gene rule | PMID
N-acetylglutamate synthase | Acetyl-CoA + L-glutamate => N-acetyl-L-glutamate(2-) + Coenzyme A + proton | cytosol | 2.3.1.1 | RLEG19_RS0111290 | -
Acetylornithine deacetylase, reversible | N(2)-acetyl-L-ornithine + Water <=> Acetate + Ornithine | cytosol | 3.5.1.14, 3.5.1.16 | RLEG19_RS0127110 | -
ornithine carbamoyltransferase | Carbamoyl phosphate + Ornithine <=> L-citrulline + proton + hydrogenphosphate | cytosol | 2.1.3.3 | RLEG19_RS0110265 or RLEG19_RS0116735 | -
N-acetyl-g-glutamyl-phosphate reductase | 2-acetamido-5-oxopentanoate + Nicotinamide adenine dinucleotide phosphate + hydrogenphosphate <=> N-acetyl-L-gamma-glutamyl phosphate(3-) + proton + Nicotinamide adenine dinucleotide phosphate - reduced | cytosol | 1.2.1.38 | RLEG19_RS0122980 | -
Arginase | L-arginine + Water => Ornithine + Urea | cytosol | 3.5.3.1 | RLEG19_RS0111985 or RLEG19_RS0118445 | -
L-Glutamate 5-Semialdehyde Dehydratase (Spontaneous) | L-Glutamate 5-semialdehyde => 1-Pyrroline-5-carboxylate + Water + proton | cytosol | - | - | -
Spermidine Synthase | S-Adenosylmethioninamine + Putrescine => 5-Methylthioadenosine + proton + Spermidine | cytosol | 2.5.1.16 | RLEG19_RS0132180 | -

Genes: RLEG19_RS0111290, RLEG19_RS0127110, RLEG19_RS0122980, RLEG19_RS0111985, RLEG19_RS0118445, RLEG19_RS0110265, RLEG19_RS0116735, RLEG19_RS0132180

Subsystem: Urea cycle